One subsystem of AGORA2 Streptococcus agalactiae A909, a genome-scale metabolic model of Streptococcus agalactiae A909, version 2.01: 6 reactions and 8 genes.

1. acetolactate decarboxylase, EC 4.1.1.5
   (S)-2-Acetolactate + H+ => (R)-Acetoin + CO2  (cytosol)
   Genes: g.352.peg.199

2. acetoin dehydrogenase complex, EC 2.3.1.190
   (R)-Acetoin + CoA + NAD+ <=> Acetaldehyde + Acetyl-CoA + H+ + NADH  (cytosol)
   Genes: g.352.peg.2063 and g.352.peg.2111 and g.352.peg.2100 and g.352.peg.2078

3. R R butanediol dehydrogenase, EC 1.1.1.4
   R R 2 3 Butanediol + NAD+ <=> (R)-Acetoin + H+ + NADH  (cytosol)
   Genes: g.352.peg.1231

4. acetoacetyl-CoA reductase reversible
   Acetoacetyl-CoA + H+ + NADPH => (S)-3-hydroxybutanoyl-CoA(4-) + NADP+  (cytosol)
   Genes: g.352.peg.171 or g.352.peg.171

5. succinate-semialdehyde dehydrogenase (NAD), reversible, EC 1.2.1.16, 1.2.1.24
   H2O + NAD+ + Succinic semialdehyde <=> 2 H+ + NADH + Succinate  (cytosol)
   Genes: g.352.peg.349

6. succinate-semialdehyde dehydrogenase (NADP), reversible, EC 1.2.1.16
   H2O + NADP+ + Succinic semialdehyde <=> 2 H+ + NADPH + Succinate  (cytosol)
   Genes: g.352.peg.349

Subsystem: Butanoate metabolism